De Novo Triacylglycerol Biosynthesis TG(i-24:0/20:0/i-15:0) (SMP0149612)

Organism: Mus musculus
Category: Metabolite Pathway / Metabolic

Description
A triglyceride (TG, triacylglycerol, TAG, or triacylglyceride) is an ester derived from glycerol and three fatty acids. Triglycerides are the main constituents of body fat in humans and other animals, as well as vegetable fat. They are also present in the blood to enable the bidirectional transference of adipose fat and blood glucose from the liver, and are a major component of human skin oils. (Wikipedia) De novo biosynthesis of triglycerides is also known as the phosphatidic acid pathway, and it is mainly associated with the liver and adipose tissue. All membrane-localized enzymes are coloured dark green in the image. First, dihydroxyacetone phosphate (or glycerone phosphate) from glycolysis is used by the cytosolic enzyme glycerol-3-phosphate dehydrogenase [NAD(+)] to synthesize sn-glycerol 3-phosphate. Second, the mitochondrial outer membrane enzyme glycerol-3-phosphate acyltransferase esterifies an acyl-group to the sn-1 position of sn-glycerol 3-phosphate to form 1-acyl-sn-glycerol 3-phosphate (lysophosphatidic acid or LPA). The next three steps are localized to the endoplasmic reticulum membrane. The enzyme 1-acyl-sn-glycerol-3-phosphate acyltransferase converts LPA into phosphatidic acid (1,2-diacyl-sn-glycerol 3-phosphate) by esterifying an acyl-group to the sn-2 position of the glycerol backbone. Next, magnesium-dependent phosphatidate phosphatase catalyzes the conversion of phosphatidic acid into diacylglycerol. Last, the enzyme diacylglycerol O-acyltransferase synthesizes triacylglycerol from diacylglycerol and a fatty acyl-CoA.

Reactions among these elements
1. Dihydroxyacetone phosphate + NADH => Glycerol 3-phosphate + NAD; catalyst: Glycerol-3-phosphate dehydrogenase [NAD(+)], cytoplasmic (Gpd1)
2. Isotetracosanoyl-CoA + Glycerol 3-phosphate => Coenzyme A + LysoPA(i-24:0/0:0); catalyst: Glycerol-3-phosphate acyltransferase (Gpam)
3. LysoPA(i-24:0/0:0) + Eicosanoyl-CoA => Coenzyme A + PA(i-24:0/20:0); catalyst: 1-Acyl-sn-glycerol-3-phosphate acyltransferase
4. PA(i-24:0/20:0) + Water => DG(i-24:0/20:0/0:0) + Phosphate; catalyst: Phosphatidate phosphatase
5. DG(i-24:0/20:0/0:0) + Isopentadecanoyl-CoA => TG(i-24:0/20:0/i-15:0) + Coenzyme A; catalyst: Diacylglycerol O-acyltransferase

Proteins
Glycerol-3-phosphate dehydrogenase [NAD(+)], cytoplasmic (Gpd1, P13707)

Metabolites
Coenzyme A; DG(i-24:0/20:0/0:0); Dihydroxyacetone phosphate; Eicosanoyl-CoA; Glycerol 3-phosphate; Hydrogen Ion; Isopentadecanoyl-CoA; Isotetracosanoyl-CoA; LysoPA(i-24:0/0:0); NAD; NADH; PA(i-24:0/20:0); Phosphate; TG(i-24:0/20:0/i-15:0); Water

References
PMID 3027100, PMID 3755721, PMID 3015943, PMID 1721057, PMID 16682971, PMID 16141072, PMID 9299423, PMID 14656967, PMID 15367102, PMID 11792863, PMID 11138012, PMID 9789033